Organism: Mus musculus
Category: Metabolic

Summary:
A triglyceride (TG, triacylglycerol, TAG, or triacylglyceride) is an ester derived from glycerol and three fatty acids. Triglycerides are the main constituents of body fat in humans and other animals, as well as vegetable fat. They are also present in the blood to enable the bidirectional transference of adipose fat and blood glucose from the liver, and are a major component of human skin oils (Wikipedia). De novo biosynthesis of triglycerides is also known as the phosphatidic acid pathway, and it is mainly associated with the liver and adipose tissue. All membrane-localized enzymes are coloured dark green in the image. First, dihydroxyacetone phosphate (or glycerone phosphate) from glycolysis is used by the cytosolic enzyme glycerol-3-phosphate dehydrogenase [NAD(+)] to synthesize sn-glycerol 3-phosphate. Second, the mitochondrial outer membrane enzyme glycerol-3-phosphate acyltransferase esterifies an acyl-group to the sn-1 position of sn-glycerol 3-phosphate to form 1-acyl-sn-glycerol 3-phosphate (lysophosphatidic acid or LPA). The next three steps are localized to the endoplasmic reticulum membrane. The enzyme 1-acyl-sn-glycerol-3-phosphate acyltransferase converts LPA into phosphatidic acid (1,2-diacyl-sn-glycerol 3-phosphate) by esterifying an acyl-group to the sn-2 position of the glycerol backbone. Next, magnesium-dependent phosphatidate phosphatase catalyzes the conversion of phosphatidic acid into diacylglycerol. Last, the enzyme diacylglycerol O-acyltransferase synthesizes triacylglycerol from diacylglycerol and a fatty acyl-CoA.

Steps:
1. NADH + Dihydroxyacetone phosphate + Hydrogen Ion => NAD + Glycerol 3-phosphate; enzyme: Glycerol-3-phosphate dehydrogenase [NAD(+)], cytoplasmic (Gpd1)
2. Palmitoleyl-CoA + Glycerol 3-phosphate => Coenzyme A + LPA(16:1(9Z)/0:0); enzyme: Glycerol-3-phosphate acyltransferase 1, mitochondrial (Gpam)
3. Transport: LPA(16:1(9Z)/0:0) [Mitochondrial Outer Membrane] => LPA(16:1(9Z)/0:0) [Endoplasmic Reticulum Membrane]
4. LPA(16:1(9Z)/0:0) + Palmitoleyl-CoA => Coenzyme A + PA(16:1(9Z)/16:1(9Z)); enzyme: 1-acyl-sn-glycerol-3-phosphate acyltransferase beta (Agpat2)
5. Water + PA(16:1(9Z)/16:1(9Z)) => DG(16:1(9Z)/16:1(9Z)/0:0) + Phosphate; enzyme: Phosphatidate phosphatase LPIN1 (Lpin1)
6. DG(16:1(9Z)/16:1(9Z)/0:0) + Stearoyl-CoA => Coenzyme A + TG(16:1(9Z)/16:1(9Z)/18:0)[iso3]; enzyme: Diacylglycerol O-acyltransferase 1 (Dgat1)

Linked pathways:
Glycolysis via Dihydroxyacetone phosphate

Proteins:
Diacylglycerol O-acyltransferase 1 (Dgat1, Q9Z2A7); Glycerol-3-phosphate acyltransferase 1, mitochondrial (Gpam, Q61586); Phosphatidate phosphatase LPIN1 (Lpin1, Q91ZP3); 1-acyl-sn-glycerol-3-phosphate acyltransferase beta (Agpat2, Q8K3K7); Glycerol-3-phosphate dehydrogenase [NAD(+)], cytoplasmic (Gpd1, P13707)

Metabolites:
Coenzyme A; DG(16:1(9Z)/16:1(9Z)/0:0); Dihydroxyacetone phosphate; Glycerol 3-phosphate; Hydrogen Ion; LPA(16:1(9Z)/0:0); NAD; NADH; PA(16:1(9Z)/16:1(9Z)); Palmitoleyl-CoA; Phosphate; Stearoyl-CoA; TG(16:1(9Z)/16:1(9Z)/18:0)[iso3]; Water

Pathway: De Novo Triacylglycerol Biosynthesis TG(16:1(9Z)/16:1(9Z)/18:0) (SMP0065473, PW066483)